GCA_000011065.1 (dienerlab/2026_strain_course): inosine 5'-phosphate degradation
Organism: an organism or community that the file does not name
28 reactions and 4 genes.

reaction | equation | compartment | EC | gene rule | PMID
Adenosine 5'-monophosphate phosphohydrolase | H2O + AMP => Phosphate + Adenosine | cytosol | 3.1.3.5 | AE015928_1_4108 | -
Adenosine:phosphate alpha-D-ribosyltransferase | Phosphate + Adenosine <=> Adenine + Ribose 1-phosphate | cytosol | 2.4.2.1 | AE015928_1_1929 or AE015928_1_4502 | -
Deoxyadenosine:orthophosphate ribosyltransferase | Phosphate + Deoxyadenosine <=> Adenine + deoxyribose-1-phosphate | cytosol | 2.4.2.1 | AE015928_1_1929 or AE015928_1_4502 | -
Deoxyguanosine:orthophosphate ribosyltransferase | Phosphate + Deoxyguanosine <=> Guanine + deoxyribose-1-phosphate | cytosol | 2.4.2.1 | AE015928_1_1929 or AE015928_1_4502 | -
guanosine:phosphate alpha-D-ribosyltransferase | Phosphate + Guanosine <=> Ribose 1-phosphate + Guanine | cytosol | 2.4.2.1 | AE015928_1_1929 or AE015928_1_4502 | -
inosine:phosphate alpha-D-ribosyltransferase | Phosphate + Inosine <=> Ribose 1-phosphate + HYXN | cytosol | 2.4.2.1 | AE015928_1_1929 or AE015928_1_4502 | -
Deoxyinosine:orthophosphate ribosyltransferase | Phosphate + Deoxyinosine <=> HYXN + deoxyribose-1-phosphate | cytosol | 2.4.2.1 | AE015928_1_1929 or AE015928_1_4502 | -
deoxyuridine:orthophosphate 2-deoxy-D-ribosyltransferase | Phosphate + Deoxyuridine <=> Uracil + deoxyribose-1-phosphate | cytosol | 2.4.2.1 | AE015928_1_1929 or AE015928_1_4502 | -
purine-nucleoside:phosphate ribosyltransferase | Phosphate + Nebularine <=> Ribose 1-phosphate + Purine | cytosol | 2.4.2.1 | AE015928_1_1929 or AE015928_1_4502 | -
Cytidine-5'-monophosphate phosphohydrolase | H2O + CMP => Phosphate + Cytidine | cytosol | 3.1.3.5 | AE015928_1_4108 | -
Uridine 5'-monophosphate phosphohydrolase | H2O + UMP => Phosphate + Uridine | cytosol | 3.1.3.5 | AE015928_1_4108 | -
Inosine 5'-monophosphate phosphohydrolase | H2O + IMP => Phosphate + Inosine | cytosol | 3.1.3.5 | AE015928_1_4108 | -
IMP:NAD+ oxidoreductase | H2O + NAD + IMP <=> H+ + NADH + XMP | cytosol | 1.1.1.205 | AE015928_1_3949 | -
Xanthosine 5'-phosphate phosphohydrolase | H2O + XMP => Phosphate + Xanthosine | cytosol | 3.1.3.5 | AE015928_1_4108 | -
Xanthosine:orthophosphate ribosyltransferase | Phosphate + Xanthosine => Ribose 1-phosphate + XAN | cytosol | 2.4.2.1 | AE015928_1_1929 or AE015928_1_4502 | -
Guanosine 5'-monophosphate phosphohydrolase | H2O + GMP => Phosphate + Guanosine | cytosol | 3.1.3.5 | AE015928_1_4108 | -
Thymidylate 5'-phosphohydrolase | H2O + dTMP => Phosphate + Thymidine | cytosol | 3.1.3.5 | AE015928_1_4108 | -
2'-Deoxycytidine 5'-monophosphate phosphohydrolase | H2O + dCMP => Phosphate + Deoxycytidine | cytosol | 3.1.3.5 | AE015928_1_4108 | -
2'-Deoxyguanosine 5'-monophosphate phosphohydrolase | H2O + dGMP => Phosphate + Deoxyguanosine | cytosol | 3.1.3.5 | AE015928_1_4108 | -
2'-Deoxyadenosine 5'-monophosphate phosphohydrolase | H2O + dAMP => Phosphate + Deoxyadenosine | cytosol | 3.1.3.5 | AE015928_1_4108 | -
2'-Deoxyuridine 5'-monophosphate phosphohydrolase | H2O + dUMP => Phosphate + Deoxyuridine | cytosol | 3.1.3.5 | AE015928_1_4108 | -
Nicotinamide ribonucleotide phosphohydrolase | H2O + Nicotinamide ribonucleotide => Phosphate + N-Ribosylnicotinamide | cytosol | 3.1.3.5 | AE015928_1_4108 | -
N-Ribosylnicotinamide:orthophosphate ribosyltransferase | Phosphate + N-Ribosylnicotinamide => H+ + Ribose 1-phosphate + Nicotinamide | cytosol | 2.4.2.1 | AE015928_1_1929 or AE015928_1_4502 | -
Nicotinate D-ribonucleotide phosphohydrolase | H2O + Nicotinate ribonucleotide => Phosphate + Nicotinate D-ribonucleoside | cytosol | 3.1.3.5 | AE015928_1_4108 | -
Nicotinate D-ribonucleoside:orthophosphate ribosyltransferase | Phosphate + Nicotinate D-ribonucleoside => H+ + Ribose 1-phosphate + Niacin | cytosol | 2.4.2.1 | AE015928_1_1929 or AE015928_1_4502 | -
5'-ribonucleotide phosphohydrolase | H2O + 5'-Ribonucleotide => H+ + Phosphate + Ribonucleoside | cytosol | 3.1.3.5 | AE015928_1_4108 | -
5'-nucleotidase (dIMP) | H2O + dIMP => Phosphate + Deoxyinosine | cytosol | 3.1.3.5 | AE015928_1_4108 | -
6-thioinosine 5'-monophosphate:NAD+ oxidoreductase | H2O + NAD + 6-Thioinosine 5'-monophosphate <=> H+ + NADH + 6-Thioxanthine 5'-monophosphate | cytosol | 1.1.1.205 | AE015928_1_3949 | -

Genes: AE015928_1_4108, AE015928_1_3949, AE015928_1_1929, AE015928_1_4502